A KEGG organism pathway
Organism: Boudabousia tangfeifanii (Prokaryotes > Bacteria > Actinomycetota > Boudabousia)
Derived from the reference map by orthology, which does not show that the pathway is active here.

[Reactions]
- 3-Methyl-2-oxobutanoic acid <=> L-Valine. L-Valine + 2-Oxoglutarate <=> 3-Methyl-2-oxobutanoic acid + L-Glutamate (R01214, EC 2.6.1.42). Catalysed by branched-chain amino acid aminotransferase: BK816_02945.
- (S)-3-Methyl-2-oxopentanoic acid <=> L-Isoleucine. L-Isoleucine + 2-Oxoglutarate <=> (S)-3-Methyl-2-oxopentanoic acid + L-Glutamate (R02199, EC 2.6.1.42). Catalysed by branched-chain amino acid aminotransferase: BK816_02945.
- L-Aspartate => 4-Phospho-L-aspartate. ATP + L-Aspartate <=> ADP + 4-Phospho-L-aspartate (R00480, EC 2.7.2.4). Catalysed by aspartate kinase: BK816_00660.
- 4-Phospho-L-aspartate => L-Aspartate 4-semialdehyde. L-Aspartate 4-semialdehyde + Orthophosphate + NADP+ <=> 4-Phospho-L-aspartate + NADPH + H+ (R02291, EC 1.2.1.11). Catalysed by aspartate-semialdehyde dehydrogenase: BK816_01290.
- Links 2-Oxoglutarate + L-Phenylalanine and L-Glutamate + Phenylpyruvate. L-Phenylalanine + 2-Oxoglutarate <=> Phenylpyruvate + L-Glutamate (R00694, EC 2.6.1.1). Catalysed by aspartate aminotransferase: BK816_01940.
- Links 2-Oxoglutarate + L-Tyrosine and L-Glutamate + 3-(4-Hydroxyphenyl)pyruvate. L-Tyrosine + 2-Oxoglutarate <=> 3-(4-Hydroxyphenyl)pyruvate + L-Glutamate (R00734, EC 2.6.1.1). Catalysed by aspartate aminotransferase: BK816_01940.
- 2-Oxoglutarate => Succinyl-CoA. 2-Oxoglutarate + CoA + NAD+ <=> Succinyl-CoA + CO2 + NADH + H+ (R08549, EC 1.2.1.105). Catalysed by dihydrolipoyl dehydrogenase: BK816_05335; multifunctional 2-oxoglutarate metabolism enzyme: BK816_03560.
- 2-Oxoadipate => Glutaryl-CoA. 2-Oxoadipate + CoA + NAD+ <=> Glutaryl-CoA + CO2 + NADH + H+ (R01933, EC 1.2.1.-). Catalysed by dihydrolipoyl dehydrogenase: BK816_05335.
- 2-Oxoadipate <=> L-2-Aminoadipate. L-2-Aminoadipate + 2-Oxoglutarate <=> 2-Oxoadipate + L-Glutamate (R01939, EC 2.6.1.39). Catalysed by 2-aminoadipate transaminase: BK816_08955.
- Pyruvate => Acetyl-CoA. Pyruvate + CoA + NAD+ <=> Acetyl-CoA + CO2 + NADH + H+ (R00209, EC 1.2.1.104). Catalysed by pyruvate dehydrogenase E1 component: BK816_05190; dihydrolipoyl dehydrogenase: BK816_05335; pyruvate dehydrogenase E2 component (dihydrolipoyllysine-residue acetyltransferase): BK816_05340.
- 3-Methyl-2-oxobutanoic acid => 2-Methylpropanoyl-CoA. 3-Methyl-2-oxobutanoic acid + CoA + NAD+ <=> 2-Methylpropanoyl-CoA + CO2 + NADH + H+ (R01210, EC 1.2.1.25). Catalysed by dihydrolipoyl dehydrogenase: BK816_05335.
- 2-Oxobutanoate <=> (S)-2-Aminobutanoate. (S)-2-Aminobutanoate + 2-Oxoglutarate <=> 2-Oxobutanoate + L-Glutamate (R10991, EC 2.6.1.42). Catalysed by branched-chain amino acid aminotransferase: BK816_02945.
- (S)-3-Methyl-2-oxopentanoic acid => (S)-2-Methylbutanoyl-CoA. (S)-3-Methyl-2-oxopentanoic acid + CoA + NAD+ <=> (S)-2-Methylbutanoyl-CoA + CO2 + NADH + H+ (R03171, EC 1.2.1.25). Catalysed by dihydrolipoyl dehydrogenase: BK816_05335.
- Oxaloacetate <=> L-Aspartate. L-Aspartate + 2-Oxoglutarate <=> Oxaloacetate + L-Glutamate (R00355, EC 2.6.1.1). Catalysed by aspartate aminotransferase: BK816_01940.
- 4-Methyl-2-oxopentanoate <=> L-Leucine. L-Leucine + 2-Oxoglutarate <=> 4-Methyl-2-oxopentanoate + L-Glutamate (R01090, EC 2.6.1.42). Catalysed by branched-chain amino acid aminotransferase: BK816_02945.
- 4-Methyl-2-oxopentanoate => 3-Methylbutanoyl-CoA. 4-Methyl-2-oxopentanoate + CoA + NAD+ <=> 3-Methylbutanoyl-CoA + CO2 + NADH + H+ (R01651, EC 1.2.1.25). Catalysed by dihydrolipoyl dehydrogenase: BK816_05335.
- L-Alanine <=> Pyruvate. L-Alanine + Glyoxylate <=> Pyruvate + Glycine (R00369, EC 2.6.1.-). Catalysed by 2-aminoadipate transaminase: BK816_08955.
- Links 2-Oxo-5-methylthiopentanoic acid and Homomethionine. 2-Oxo-5-methylthiopentanoic acid + L-Amino acid <=> Homomethionine + 2-Oxo acid (R08622, EC 2.6.1.-). Catalysed by branched-chain amino acid aminotransferase: BK816_02945.
- Links 2-Oxo-6-methylthiohexanoic acid and Dihomomethionine. 2-Oxo-6-methylthiohexanoic acid + L-Amino acid <=> Dihomomethionine + 2-Oxo acid (R08626, EC 2.6.1.-). Catalysed by branched-chain amino acid aminotransferase: BK816_02945.

This pathway is 2-Oxocarboxylic acid metabolism - Boudabousia tangfeifanii.
KEGG pathway avu01210
Class: Pathway map

[Modules complete in this genome]
- Citrate cycle, second carbon oxidation, 2-oxoglutarate => oxaloacetate (M00011)
- Pyruvate oxidation, pyruvate => acetyl-CoA (M00307)
